One subsystem of Clostridium bolteae ATCC BAA-613 (cgj-tang/MAMBO_MCMC_run), a genome-scale metabolic model of Enterocloster bolteae: 19 reactions and 21 genes.
The model file names no subsystems; reactions are grouped by the subsystem or pathway that their identifiers have in BiGG, VMH, KEGG or MetaCyc, so a group may be only a fragment of its pathway.

reaction | equation | compartment | EC | gene rule | PMID
dihydroxy-acid dehydratase (2,3-dihydroxy-3-methylbutanoate) | (R)-2,3-Dihydroxy-3-methylbutanoate => 3-methyl-2-oxobutanoate + Water | cytosol | 4.2.1.9 | 411902.9.peg.1184 or 411902.9.peg.2059 or 411902.9.peg.4999 or 411902.9.peg.5412 | -
3-methyl-2-oxobutanoate synthase | 3-Carboxy-3-hydroxy-4-methylpentanoate + Coenzyme A + proton <=> 3-methyl-2-oxobutanoate + Acetyl-CoA + Water | cytosol | 2.3.3.13, 4.1.3.12 | 411902.9.peg.4211 | -
valine transaminase | 2-Oxoglutarate + L-valine <=> 3-methyl-2-oxobutanoate + L-glutamate(1-) | cytosol | 2.6.1.42 | 411902.9.peg.4141 | -
isoleucine transaminase | 2-Oxoglutarate + L-isoleucine <=> 3-methyl-2-oxopentanoate + L-glutamate(1-) | cytosol | 2.6.1.42 | 411902.9.peg.4141 | -
leucine transaminase | 2-Oxoglutarate + L-leucine <=> 4-methyl-2-oxopentanoate + L-glutamate(1-) | cytosol | 2.6.1.6 | 411902.9.peg.4141 | -
3-isopropylmalate dehydrogenase (EC 1.1.1.85) | 3-Carboxy-2-hydroxy-4-methylpentanoate + Nicotinamide adenine dinucleotide <=> 3-Carboxy-4-methyl-2-oxopentanoate + proton + Nicotinamide adenine dinucleotide - reduced | cytosol | 1.1.1.85 | 411902.9.peg.2060 | -
2-Oxo-4-methyl-3-carboxypentanoate decarboxylation | 3-Carboxy-4-methyl-2-oxopentanoate + proton => 4-methyl-2-oxopentanoate + carbon dioxide | cytosol | 1.1.1.85 | - | -
3-isopropylmalate dehydratase | 3-Carboxy-2-hydroxy-4-methylpentanoate <=> 2-Isopropylmaleate + Water | cytosol | 4.2.1.33 | (411902.9.peg.3186 and 411902.9.peg.3187) or (411902.9.peg.4479 and 411902.9.peg.4480) | -
2-isopropylmalate hydratase | 2-Isopropylmaleate + Water <=> 3-Carboxy-3-hydroxy-4-methylpentanoate | cytosol | 4.2.1.33 | (0000000.0.peg.3186 and 0000000.0.peg.3187) or (0000000.0.peg.4479 and 0000000.0.peg.4480) | -
ketol-acid reductoisomerase (2,3-dihydroxy-3-methylbutanoate) | (R)-2,3-Dihydroxy-3-methylbutanoate + Nicotinamide adenine dinucleotide phosphate <=> (S)-2-Acetolactate + proton + Nicotinamide adenine dinucleotide phosphate - reduced | cytosol | 1.1.1.86 | 411902.9.peg.4477 | -
(S)-2-Acetolactate isomerase | (S)-2-Acetolactate <=> 2-Oxo-3-hydroxyisovalerate | cytosol | 5.4.99.3, 1.1.1.86 | 0000000.0.peg.4477 | -
ketol-acid reductoisomerase (2,3-dihydroxy-3-methylbutanoate) | (R)-2,3-Dihydroxy-3-methylbutanoate + Nicotinamide adenine dinucleotide phosphate <=> 2-Oxo-3-hydroxyisovalerate + proton + Nicotinamide adenine dinucleotide phosphate - reduced | cytosol | 1.1.1.86 | 411902.9.peg.4477 | -
L-threonine deaminase | L-threonine => 2-Oxobutanoate + Ammonium | cytosol | 4.3.1.19 | 411902.9.peg.2582 | -
(S)-2-Aceto-2-hydroxybutanoate pyruvate-lyase (carboxylating) | 2-Oxobutanoate + Hydroxy ethyl Thiamin diphosphate <=> (S)-2-Aceto-2-hydroxybutanoate + Thiamine diphosphate | cytosol | 2.2.1.6 | (411902.9.peg.2058 or 411902.9.peg.5308) and 411902.9.peg.4476 | -
(S)-2-Aceto-2-hydroxybutanoate isomerase | (S)-2-Aceto-2-hydroxybutanoate <=> (R)-3-Hydroxy-3-methyl-2-oxopentanoate | cytosol | 1.1.1.86, 5.4.99.3 | 0000000.0.peg.4477 | -
(R)-2,3-Dihydroxy-3-methylpentanoate:NADP+ oxidoreductase | (R)-2,3-Dihydroxy-3-methylpentanoate + Nicotinamide adenine dinucleotide phosphate <=> (R)-3-Hydroxy-3-methyl-2-oxopentanoate + proton + Nicotinamide adenine dinucleotide phosphate - reduced | cytosol | 1.1.1.86 | 0000000.0.peg.4477 | -
ketol-acid reductoisomerase (2-Acetolactate) | (S)-2-Aceto-2-hydroxybutanoate + proton + Nicotinamide adenine dinucleotide phosphate - reduced <=> (R)-2,3-Dihydroxy-3-methylpentanoate + Nicotinamide adenine dinucleotide phosphate | cytosol | 1.1.1.86 | 411902.9.peg.4477 | -
Dihydroxy-acid dehydratase (2,3-dihydroxy-3-methylpentanoate) | (R)-2,3-Dihydroxy-3-methylpentanoate => 3-methyl-2-oxopentanoate + Water | cytosol | 4.2.1.9 | 411902.9.peg.1184 or 411902.9.peg.2059 or 411902.9.peg.4999 or 411902.9.peg.5412 | -
Lipoamide synthase | S-Acetyldihydrolipoamide + Thiamine diphosphate => Hydroxy ethyl Thiamin diphosphate + lipoamide | cytosol | 1.2.4.1 | - | -

Genes: 0000000.0.peg.4477, 411902.9.peg.4211, 411902.9.peg.2058, 411902.9.peg.5308, 411902.9.peg.4476, 411902.9.peg.1184, 411902.9.peg.2059, 411902.9.peg.4999, 411902.9.peg.5412, 411902.9.peg.4141, 411902.9.peg.2060, 411902.9.peg.3186, 411902.9.peg.3187, 411902.9.peg.4479, 411902.9.peg.4480, 0000000.0.peg.3186, 0000000.0.peg.3187, 0000000.0.peg.4479, 0000000.0.peg.4480, 411902.9.peg.4477, 411902.9.peg.2582

Subsystem: Valine, leucine, and isoleucine metabolism